A KEGG organism pathway
Organism: Thiocapsa sp. M50B4 (Prokaryotes > Bacteria > other Gammaproteobacteria > Thiocapsa)
Projected from a reference pathway through KEGG orthologs, so not all of it need apply to this organism.

Reaction sequence 1 (genes listed for only part of it):
Step 1: CO2 + D-Ribulose 1,5-bisphosphate => 3-Phospho-D-glycerate. D-Ribulose 1,5-bisphosphate + CO2 + H2O <=> 2 3-Phospho-D-glycerate (R00024, EC 4.1.1.39). Catalysed by ribulose-bisphosphate carboxylase large chain: KFB96_08965, KFB96_13035, KFB96_21545; ribulose-bisphosphate carboxylase small chain: KFB96_08970, KFB96_21540.
Step 2: 3-Phospho-D-glycerate <=> 3-Phospho-D-glyceroyl phosphate. ATP + 3-Phospho-D-glycerate <=> ADP + 3-Phospho-D-glyceroyl phosphate (R01512, EC 2.7.2.3). Catalysed by phosphoglycerate kinase: KFB96_12385.
Step 3: 3-Phospho-D-glyceroyl phosphate <=> D-Glyceraldehyde 3-phosphate. D-Glyceraldehyde 3-phosphate + Orthophosphate + NAD+ <=> 3-Phospho-D-glyceroyl phosphate + NADH + H+ (R01061, EC 1.2.1.12). Catalysed by glyceraldehyde 3-phosphate dehydrogenase (phosphorylating): gap (KFB96_12375).
Step 4: D-Glyceraldehyde 3-phosphate <=> Glycerone phosphate (R01015, EC 5.3.1.1). Catalysed by triosephosphate isomerase (TIM): tpiA (KFB96_25070).
Step 5: D-Glyceraldehyde 3-phosphate + Glycerone phosphate <=> D-Fructose 1,6-bisphosphate. D-Fructose 1,6-bisphosphate <=> Glycerone phosphate + D-Glyceraldehyde 3-phosphate (R01068, EC 4.1.2.13). Catalysed by fructose-bisphosphate aldolase, class II: fba (KFB96_12395).
Step 6: D-Fructose 1,6-bisphosphate => D-Fructose 6-phosphate. D-Fructose 1,6-bisphosphate + H2O <=> D-Fructose 6-phosphate + Orthophosphate (R00762, EC 3.1.3.11). Catalysed by fructose-1,6-bisphosphatase I: KFB96_21345.
Step 7: D-Fructose 6-phosphate + D-Glyceraldehyde 3-phosphate <=> D-Erythrose 4-phosphate + D-Xylulose 5-phosphate (R01067, EC 2.2.1.1). Catalysed by transketolase: tkt (KFB96_12370).
Step 8: D-Erythrose 4-phosphate + Glycerone phosphate => Sedoheptulose 1,7-bisphosphate. Sedoheptulose 1,7-bisphosphate <=> Glycerone phosphate + D-Erythrose 4-phosphate (R01829, EC 4.1.2.13). Catalysed by fructose-bisphosphate aldolase, class II: fba.
Step 9: From the product of step 7: D-Erythrose 4-phosphate + D-Fructose 6-phosphate <=> Sedoheptulose 7-phosphate + D-Glyceraldehyde 3-phosphate. Sedoheptulose 7-phosphate + D-Glyceraldehyde 3-phosphate <=> D-Erythrose 4-phosphate + D-Fructose 6-phosphate (R08575, EC 2.2.1.2). Catalysed by transaldolase: tal (KFB96_13935).
Step 10: From the product of step 8: Sedoheptulose 1,7-bisphosphate => Sedoheptulose 7-phosphate. Reaction R01845. No gene is listed for this step.
Step 11: Sedoheptulose 7-phosphate + D-Glyceraldehyde 3-phosphate <=> D-Ribose 5-phosphate + D-Xylulose 5-phosphate (R01641, EC 2.2.1.1). Catalysed by transketolase: tkt.
Step 12: D-Ribose 5-phosphate <=> D-Ribulose 5-phosphate (R01056, EC 5.3.1.6). Catalysed by ribose 5-phosphate isomerase A: rpiA (KFB96_15620).
Step 13: From the product of step 11: D-Xylulose 5-phosphate <=> D-Ribulose 5-phosphate. D-Ribulose 5-phosphate <=> D-Xylulose 5-phosphate (R01529, EC 5.1.3.1). Catalysed by ribulose-phosphate 3-epimerase: rpe (KFB96_15720).
Step 14: D-Ribulose 5-phosphate => D-Ribulose 1,5-bisphosphate. ATP + D-Ribulose 5-phosphate <=> ADP + D-Ribulose 1,5-bisphosphate (R01523, EC 2.7.1.19). Catalysed by phosphoribulokinase: KFB96_14215.

Reaction sequence 2:
Step 1: beta-D-Glucose 6-phosphate => D-Glucono-1,5-lactone 6-phosphate. beta-D-Glucose 6-phosphate + NADP+ <=> D-Glucono-1,5-lactone 6-phosphate + NADPH + H+ (R02736, EC 1.1.1.363, 1.1.1.49). Catalysed by glucose-6-phosphate 1-dehydrogenase: zwf (KFB96_02140), KFB96_26165. Alternatively: beta-D-Glucose 6-phosphate + NAD+ <=> D-Glucono-1,5-lactone 6-phosphate + NADH + H+ (R10907, EC 1.1.1.363). Catalysed by glucose-6-phosphate 1-dehydrogenase: zwf, KFB96_26165.
Step 2: D-Glucono-1,5-lactone 6-phosphate => 6-Phospho-D-gluconate. D-Glucono-1,5-lactone 6-phosphate + H2O <=> 6-Phospho-D-gluconate (R02035, EC 3.1.1.31). Catalysed by 6-phosphogluconolactonase: pgl (KFB96_22760).
Step 3: 6-Phospho-D-gluconate => D-Ribulose 5-phosphate. 6-Phospho-D-gluconate + NADP+ <=> D-Ribulose 5-phosphate + CO2 + NADPH + H+ (R01528, EC 1.1.1.44). Catalysed by 6-phosphogluconate dehydrogenase: gnd (KFB96_02145). Alternatively: 6-Phospho-D-gluconate + NAD+ <=> D-Ribulose 5-phosphate + CO2 + NADH + H+ (R10221, EC 1.1.1.343). Catalysed by 6-phosphogluconate dehydrogenase: gnd.
Step 4: D-Ribulose 5-phosphate <=> D-Xylulose 5-phosphate. Reaction R01529 (rpe), as in step 13 of reaction sequence 1.
Step 5: From the product of step 3: D-Ribulose 5-phosphate <=> D-Ribose 5-phosphate. Reaction R01056 (rpiA), as in step 12 of reaction sequence 1.
Step 6: D-Ribose 5-phosphate + D-Xylulose 5-phosphate <=> Sedoheptulose 7-phosphate + D-Glyceraldehyde 3-phosphate. Reaction R01641 (tkt), as in step 11 of reaction sequence 1.
Step 7: Sedoheptulose 7-phosphate + D-Glyceraldehyde 3-phosphate <=> D-Erythrose 4-phosphate + D-Fructose 6-phosphate. Reaction R08575 (tal), as in step 9 of reaction sequence 1.
Step 8: D-Erythrose 4-phosphate + D-Xylulose 5-phosphate <=> D-Fructose 6-phosphate + D-Glyceraldehyde 3-phosphate. Reaction R01067 (tkt), as in step 7 of reaction sequence 1.
Step 9: D-Fructose 6-phosphate <=> alpha-D-Glucose 6-phosphate. alpha-D-Glucose 6-phosphate <=> D-Fructose 6-phosphate (R13199, EC 5.3.1.9). Catalysed by glucose-6-phosphate isomerase: pgi (KFB96_26170).
Step 10: alpha-D-Glucose 6-phosphate <=> beta-D-Glucose 6-phosphate (R02739, EC 5.3.1.9). Catalysed by glucose-6-phosphate isomerase: pgi.

Reaction sequence 3:
Step 1: alpha-D-Glucose => alpha-D-Glucose 6-phosphate. ATP + alpha-D-Glucose <=> ADP + alpha-D-Glucose 6-phosphate (R01786, EC 2.7.1.2). Catalysed by glucokinase: glk (KFB96_09255).
Step 2: alpha-D-Glucose 6-phosphate <=> D-Fructose 6-phosphate. Reaction R13199 (pgi), as in step 9 of reaction sequence 2.
Step 3: D-Fructose 6-phosphate => D-Fructose 1,6-bisphosphate. ATP + D-Fructose 6-phosphate <=> ADP + D-Fructose 1,6-bisphosphate (R00756, EC 2.7.1.11). Catalysed by ATP-dependent phosphofructokinase / diphosphate-dependent phosphofructokinase: KFB96_15570.
Step 4: D-Fructose 1,6-bisphosphate <=> Glycerone phosphate + D-Glyceraldehyde 3-phosphate. Reaction R01068 (fba), as in step 5 of reaction sequence 1.
Step 5: Glycerone phosphate <=> D-Glyceraldehyde 3-phosphate. Reaction R01015 (tpiA), as in step 4 of reaction sequence 1.
Step 6: D-Glyceraldehyde 3-phosphate <=> 3-Phospho-D-glyceroyl phosphate. Reaction R01061 (gap), as in step 3 of reaction sequence 1.
Step 7: 3-Phospho-D-glyceroyl phosphate <=> 3-Phospho-D-glycerate. Reaction R01512 (KFB96_12385), as in step 2 of reaction sequence 1.
Step 8: 3-Phospho-D-glycerate <=> 2-Phospho-D-glycerate. 2-Phospho-D-glycerate <=> 3-Phospho-D-glycerate (R01518, EC 5.4.2.11, 5.4.2.12). Catalysed by 2,3-bisphosphoglycerate-independent phosphoglycerate mutase: gpmI (KFB96_10590); 2,3-bisphosphoglycerate-dependent phosphoglycerate mutase: KFB96_15255.
Step 9: 2-Phospho-D-glycerate <=> Phosphoenolpyruvate. 2-Phospho-D-glycerate <=> Phosphoenolpyruvate + H2O (R00658, EC 4.2.1.11). Catalysed by enolase 1/2/3: eno (KFB96_23655).
Step 10: Phosphoenolpyruvate => Pyruvate. ATP + Pyruvate <=> ADP + Phosphoenolpyruvate (R00200, EC 2.7.1.40). Catalysed by pyruvate kinase: pyk (KFB96_05690), pyk (KFB96_12390).

Reaction sequence 4:
Step 1: 2-Oxoglutarate + Enzyme N6-(lipoyl)lysine => [Dihydrolipoyllysine-residue succinyltransferase] S-succinyldihydrolipoyllysine. 2-Oxoglutarate + Thiamin diphosphate <=> 3-Carboxy-1-hydroxypropyl-ThPP + CO2 (R00621, EC 1.2.4.2). Catalysed by 2-oxoglutarate dehydrogenase E1 component: KFB96_23780. Then: 3-Carboxy-1-hydroxypropyl-ThPP + Enzyme N6-(lipoyl)lysine <=> [Dihydrolipoyllysine-residue succinyltransferase] S-succinyldihydrolipoyllysine + Thiamin diphosphate (R03316, EC 1.2.4.2). Catalysed by 2-oxoglutarate dehydrogenase E1 component: KFB96_23780. Alternatively: 2-Oxoglutarate + Enzyme N6-(lipoyl)lysine <=> [Dihydrolipoyllysine-residue succinyltransferase] S-succinyldihydrolipoyllysine + CO2 (R01700, EC 1.2.4.2). Catalysed by 2-oxoglutarate dehydrogenase E1 component: KFB96_23780.
Step 2: [Dihydrolipoyllysine-residue succinyltransferase] S-succinyldihydrolipoyllysine => Succinyl-CoA + Enzyme N6-(dihydrolipoyl)lysine. Succinyl-CoA + Enzyme N6-(dihydrolipoyl)lysine <=> CoA + [Dihydrolipoyllysine-residue succinyltransferase] S-succinyldihydrolipoyllysine (R02570, EC 2.3.1.61). Catalysed by 2-oxoglutarate dehydrogenase E2 component (dihydrolipoamide succinyltransferase): odhB (KFB96_23775).
Step 3: Enzyme N6-(dihydrolipoyl)lysine => Enzyme N6-(lipoyl)lysine. Enzyme N6-(dihydrolipoyl)lysine + NAD+ <=> Enzyme N6-(lipoyl)lysine + NADH + H+ (R07618, EC 1.8.1.4). Catalysed by dihydrolipoyl dehydrogenase: lpdA (KFB96_00925).
  Alternative to steps 1-2: 2-Oxoglutarate <=> Succinyl-CoA. 2 Reduced ferredoxin + Succinyl-CoA + CO2 + 2 H+ <=> 2 Oxidized ferredoxin + 2-Oxoglutarate + CoA (R01197, EC 1.2.7.11, 1.2.7.3). Catalysed by 2-oxoglutarate/2-oxoacid ferredoxin oxidoreductase subunit alpha: KFB96_21880; 2-oxoglutarate/2-oxoacid ferredoxin oxidoreductase subunit beta: KFB96_21885.
Step 4: Succinyl-CoA <=> Succinate. ATP + Succinate + CoA <=> ADP + Orthophosphate + Succinyl-CoA (R00405, EC 6.2.1.5). Catalysed by succinyl-CoA synthetase alpha subunit: sucD (KFB96_12690); succinyl-CoA synthetase beta subunit: sucC (KFB96_12695).
Step 5: Succinate <=> Fumarate. Quinone + Succinate <=> Hydroquinone + Fumarate (R02164, EC 1.3.5.1). Catalysed by succinate dehydrogenase flavoprotein subunit: sdhA (KFB96_09215), sdhA (KFB96_14915); succinate dehydrogenase iron-sulfur subunit: KFB96_09210, sdhB (KFB96_14910); succinate dehydrogenase cytochrome b subunit: sdhC (KFB96_09225), KFB96_14920; succinate dehydrogenase membrane anchor subunit: sdhD (KFB96_09220).
Step 6: Fumarate <=> (S)-Malate. (S)-Malate <=> Fumarate + H2O (R01082, EC 4.2.1.2). Catalysed by fumarate hydratase, class I: KFB96_08405.
Step 7: (S)-Malate => Oxaloacetate. (S)-Malate + NAD+ <=> Oxaloacetate + NADH + H+ (R00342, EC 1.1.1.37). Catalysed by malate dehydrogenase: mdh (KFB96_16635). Alternatively: (S)-Malate + Quinone <=> Oxaloacetate + Hydroquinone (R00361, EC 1.1.5.4). Catalysed by malate dehydrogenase (quinone): KFB96_16600.

Reaction sequence 5:
Step 1: 3-Phospho-D-glycerate => 3-Phosphonooxypyruvate. 3-Phospho-D-glycerate + NAD+ <=> 3-Phosphonooxypyruvate + NADH + H+ (R01513, EC 1.1.1.95). Catalysed by D-3-phosphoglycerate dehydrogenase / 2-oxoglutarate reductase: KFB96_09640.
Step 2: 3-Phosphonooxypyruvate => O-Phospho-L-serine. O-Phospho-L-serine + 2-Oxoglutarate <=> 3-Phosphonooxypyruvate + L-Glutamate (R04173, EC 2.6.1.52). Catalysed by phosphoserine aminotransferase: serC (KFB96_09645).
Step 3: O-Phospho-L-serine => L-Serine. O-Phospho-L-serine + H2O <=> L-Serine + Orthophosphate (R00582, EC 3.1.3.3). Catalysed by phosphoserine phosphatase: serB (KFB96_12100).

Reaction sequence 6 (genes listed for only part of it):
Step 1: Pyruvate + Thiamin diphosphate => 2-(alpha-Hydroxyethyl)thiamine diphosphate. Reaction R00014. No gene is listed for this step.
Step 2: 2-(alpha-Hydroxyethyl)thiamine diphosphate + Enzyme N6-(lipoyl)lysine => [Dihydrolipoyllysine-residue acetyltransferase] S-acetyldihydrolipoyllysine + Thiamin diphosphate. Reaction R03270. No gene is listed for this step.
Step 3: [Dihydrolipoyllysine-residue acetyltransferase] S-acetyldihydrolipoyllysine => Acetyl-CoA + Enzyme N6-(dihydrolipoyl)lysine. Acetyl-CoA + Enzyme N6-(dihydrolipoyl)lysine <=> CoA + [Dihydrolipoyllysine-residue acetyltransferase] S-acetyldihydrolipoyllysine (R02569, EC 2.3.1.12). Catalysed by pyruvate dehydrogenase E2 component (dihydrolipoyllysine-residue acetyltransferase): aceF (KFB96_00930).
  Alternative to steps 1-3: Pyruvate => Acetyl-CoA. Pyruvate + CoA + NAD+ <=> Acetyl-CoA + CO2 + NADH + H+ (R00209, EC 1.2.1.104). Catalysed by dihydrolipoyl dehydrogenase: lpdA; pyruvate dehydrogenase E2 component (dihydrolipoyllysine-residue acetyltransferase): aceF. Alternatively: 2 Reduced ferredoxin + Acetyl-CoA + CO2 + 2 H+ <=> 2 Oxidized ferredoxin + Pyruvate + CoA (R01196, EC 1.2.7.1, 1.2.7.11). Catalysed by 2-oxoglutarate/2-oxoacid ferredoxin oxidoreductase subunit alpha: KFB96_21880; 2-oxoglutarate/2-oxoacid ferredoxin oxidoreductase subunit beta: KFB96_21885; pyruvate-ferredoxin/flavodoxin oxidoreductase: KFB96_02485, nifJ (KFB96_04605). Alternatively: Pyruvate + CoA + Oxidized flavodoxin <=> Acetyl-CoA + CO2 + Reduced flavodoxin (R10866, EC 1.2.8.1). Catalysed by pyruvate-ferredoxin/flavodoxin oxidoreductase: KFB96_02485, nifJ.
Step 4: Enzyme N6-(dihydrolipoyl)lysine => Enzyme N6-(lipoyl)lysine. Reaction R07618 (lpdA), as in step 3 of reaction sequence 4.

Reaction sequence 7:
Step 1: Acetyl-CoA <=> Acetyl phosphate. Acetyl-CoA + Orthophosphate <=> CoA + Acetyl phosphate (R00230, EC 2.3.1.8). Catalysed by phosphate acetyltransferase: KFB96_11060; phosphate acetyltransferase: pta (KFB96_15305).
Step 2: Acetyl phosphate <=> Acetate. ATP + Acetate <=> ADP + Acetyl phosphate (R00315, EC 2.7.2.1). Catalysed by acetate kinase: KFB96_15300.

Reaction sequence 8:
Step 1: (S)-Malate <=> Pyruvate + CO2. (S)-Malate + NADP+ <=> Pyruvate + CO2 + NADPH + H+ (R00216, EC 1.1.1.40). Catalysed by malate dehydrogenase (oxaloacetate-decarboxylating)(NADP+): KFB96_05735, KFB96_21180.
Step 2: Pyruvate => Phosphoenolpyruvate. ATP + Pyruvate + Orthophosphate <=> AMP + Phosphoenolpyruvate + Diphosphate (R00206, EC 2.7.9.1). Catalysed by pyruvate, orthophosphate dikinase: ppdK (KFB96_23325).

Reaction sequence 9 (genes listed for only part of it):
Step 1: Acetyl-CoA <=> Pyruvate. Reaction R01196 (KFB96_21880, KFB96_21885, KFB96_02485, nifJ), as in the alternative to steps 1-3 of reaction sequence 6. Alternatively: Reaction R10866 (KFB96_02485, nifJ), as in the alternative to steps 1-3 of reaction sequence 6.
Step 2: Pyruvate => Phosphoenolpyruvate. ATP + Pyruvate + H2O <=> AMP + Phosphoenolpyruvate + Orthophosphate (R00199, EC 2.7.9.2). Catalysed by pyruvate, water dikinase: ppsA (KFB96_09045). Alternatively: Reaction R00206 (ppdK), as in step 2 of reaction sequence 8.
Step 3: Phosphoenolpyruvate => Oxaloacetate. Orthophosphate + Oxaloacetate <=> H2O + Phosphoenolpyruvate + CO2 (R00345, EC 4.1.1.31). Catalysed by phosphoenolpyruvate carboxylase: ppc (KFB96_05140).
  Alternative to steps 2-3: Pyruvate => Oxaloacetate. ATP + Pyruvate + HCO3- <=> ADP + Orthophosphate + Oxaloacetate (R00344, EC 6.4.1.1). Catalysed by pyruvate carboxylase subunit A: KFB96_23175; pyruvate carboxylase subunit B: oadA (KFB96_23185).
Step 4: Oxaloacetate <=> (S)-Malate. Reaction R00342 (mdh), as in step 7 of reaction sequence 4.
Step 5: (S)-Malate <=> Fumarate. Reaction R01082 (KFB96_08405), as in step 6 of reaction sequence 4.
Step 6: Fumarate <=> Succinate. Reaction R02164 (sdhA, KFB96_09210, sdhB, sdhC, KFB96_14920, sdhD), as in step 5 of reaction sequence 4.
Step 7: Succinate <=> Succinyl-CoA. Reaction R00405 (sucD, sucC), as in step 4 of reaction sequence 4.
Step 8: Succinyl-CoA <=> 2-Oxoglutarate. Reaction R01197 (KFB96_21880, KFB96_21885), as in the alternative to steps 1-2 of reaction sequence 4.
Step 9: 2-Oxoglutarate <=> Isocitrate. Isocitrate + NADP+ <=> 2-Oxoglutarate + CO2 + NADPH + H+ (R00267, EC 1.1.1.42). Catalysed by isocitrate dehydrogenase: icd (KFB96_11480).
Step 10: Isocitrate => cis-Aconitate. Reaction R01900. No gene is listed for this step.
Step 11: cis-Aconitate => Citrate. Reaction R01325. No gene is listed for this step.
Step 12: Citrate => (3S)-Citryl-CoA. Reaction R01322. No gene is listed for this step.
Step 13: (3S)-Citryl-CoA => Oxaloacetate + Acetyl-CoA. Reaction R00354. No gene is listed for this step.

Reaction sequence 10 (genes listed for only part of it):
Step 1: Oxaloacetate + Propanoyl-CoA <=> 2-Methylcitrate. 2-Methylcitrate + CoA <=> Propanoyl-CoA + Oxaloacetate + H2O (R00931, EC 2.3.3.5). Catalysed by 2-methylcitrate synthase: prpC (KFB96_19975).
Step 2: 2-Methylcitrate => 2-Methyl-trans-aconitate. 2-Methylcitrate <=> 2-Methyl-trans-aconitate + H2O (R11263, EC 4.2.1.117). Catalysed by 2-methylcitrate dehydratase (2-methyl-trans-aconitate forming): acnD (KFB96_19970).
Step 3: 2-Methyl-trans-aconitate <=> (Z)-But-2-ene-1,2,3-tricarboxylate (R11264, EC 5.3.3.-). Catalysed by 2-methylaconitate isomerase: prpF (KFB96_19965).
Step 4: (Z)-But-2-ene-1,2,3-tricarboxylate <=> (2S,3R)-3-Hydroxybutane-1,2,3-tricarboxylate. Reaction R04425. No gene is listed for this step.
Step 5: (2S,3R)-3-Hydroxybutane-1,2,3-tricarboxylate <=> Succinate. (2S,3R)-3-Hydroxybutane-1,2,3-tricarboxylate <=> Pyruvate + Succinate (R00409, EC 4.1.3.30). Catalysed by isocitrate/methylisocitrate lyase: aceA (KFB96_12415); methylisocitrate lyase: prpB (KFB96_19980).
Step 6: Succinate <=> Fumarate. Reaction R02164 (sdhA, KFB96_09210, sdhB, sdhC, KFB96_14920, sdhD), as in step 5 of reaction sequence 4.
Step 7: Fumarate <=> (S)-Malate. Reaction R01082 (KFB96_08405), as in step 6 of reaction sequence 4.
Step 8: (S)-Malate => Oxaloacetate. Reaction R00342 (mdh), as in step 7 of reaction sequence 4. Alternatively: Reaction R00361 (KFB96_16600), as in step 7 of reaction sequence 4.

Reaction sequence 11 (genes listed for only part of it):
Step 1: Acetyl-CoA + Oxaloacetate <=> Citrate. Citrate + CoA <=> Acetyl-CoA + H2O + Oxaloacetate (R00351, EC 2.3.3.1, 2.3.3.5). Catalysed by citrate synthase: KFB96_11515, KFB96_16640; 2-methylcitrate synthase: prpC.
Step 2: Citrate => cis-Aconitate. Reaction R01325. No gene is listed for this step.
Step 3: cis-Aconitate => Isocitrate. Reaction R01900. No gene is listed for this step.
Step 4: Isocitrate => Glyoxylate. Isocitrate <=> Succinate + Glyoxylate (R00479, EC 4.1.3.1). Catalysed by isocitrate/methylisocitrate lyase: aceA.
Step 5: Acetyl-CoA + Glyoxylate <=> (S)-Malate. (S)-Malate + CoA <=> Acetyl-CoA + H2O + Glyoxylate (R00472, EC 2.3.3.9). Catalysed by malate synthase: KFB96_11135.
Step 6: (S)-Malate <=> Oxaloacetate. Reaction R00342 (mdh), as in step 7 of reaction sequence 4.

Further reactions:
  Acetyl-CoA => Malonyl-CoA. ATP + Acetyl-CoA + HCO3- <=> ADP + Orthophosphate + Malonyl-CoA (R00742, EC 6.4.1.2). Catalysed by acetyl-CoA carboxylase, biotin carboxylase subunit: accC (KFB96_18435); acetyl-CoA carboxylase carboxyl transferase subunit alpha: accA (KFB96_12870); acetyl-CoA carboxylase carboxyl transferase subunit beta: KFB96_00370; acetyl-CoA carboxylase biotin carboxyl carrier protein: KFB96_18440.
  Acetoacetyl-CoA <=> Acetyl-CoA. 2 Acetyl-CoA <=> CoA + Acetoacetyl-CoA (R00238, EC 2.3.1.9). Catalysed by acetyl-CoA C-acetyltransferase: KFB96_18375.
  Acetoacetyl-CoA <=> (R)-3-Hydroxybutanoyl-CoA. (R)-3-Hydroxybutanoyl-CoA + NADP+ <=> Acetoacetyl-CoA + NADPH + H+ (R01977, EC 1.1.1.36). Catalysed by acetoacetyl-CoA reductase: phbB (KFB96_18390).
  D-Ribulose 1,5-bisphosphate => 2-Phosphoglycolate + 3-Phospho-D-glycerate. D-Ribulose 1,5-bisphosphate + Oxygen <=> 3-Phospho-D-glycerate + 2-Phosphoglycolate (R03140, EC 4.1.1.39). Catalysed by ribulose-bisphosphate carboxylase large chain: KFB96_08965, KFB96_13035, KFB96_21545; ribulose-bisphosphate carboxylase small chain: KFB96_08970, KFB96_21540.
  Glycine => L-Serine. 5,10-Methylenetetrahydrofolate + Glycine + H2O <=> Tetrahydrofolate + L-Serine (R00945, EC 2.1.2.1). Catalysed by glycine hydroxymethyltransferase: KFB96_01820.
  Glycine => Ammonia. Glycine + Tetrahydrofolate + NAD+ <=> 5,10-Methylenetetrahydrofolate + Ammonia + CO2 + NADH + H+ (R01221, EC 1.4.1.27). Catalysed by glycine cleavage system P protein (glycine dehydrogenase) subunit 1: gcvPA (KFB96_19705); dihydrolipoyl dehydrogenase: lpdA; glycine cleavage system H protein: gcvH (KFB96_19710).
  Acetate => Acetyl-CoA. ATP + Acetate + CoA <=> AMP + Diphosphate + Acetyl-CoA (R00235, EC 6.2.1.1). Catalysed by acetyl-CoA synthetase: acs (KFB96_12000).
  10-Formyltetrahydrofolate => 5,10-Methenyltetrahydrofolate. 5,10-Methenyltetrahydrofolate + H2O <=> 10-Formyltetrahydrofolate + H+ (R01655, EC 3.5.4.9). Catalysed by methylenetetrahydrofolate dehydrogenase (NADP+) / methenyltetrahydrofolate cyclohydrolase: folD (KFB96_22305).
  5,10-Methenyltetrahydrofolate => 5,10-Methylenetetrahydrofolate. 5,10-Methylenetetrahydrofolate + NADP+ <=> 5,10-Methenyltetrahydrofolate + NADPH (R01220, EC 1.5.1.5). Catalysed by methylenetetrahydrofolate dehydrogenase (NADP+) / methenyltetrahydrofolate cyclohydrolase: folD.
  5,10-Methylenetetrahydrofolate => 5-Methyltetrahydrofolate. 5-Methyltetrahydrofolate + NAD+ <=> 5,10-Methylenetetrahydrofolate + NADH + H+ (R07168, EC 1.5.1.54). Catalysed by methylenetetrahydrofolate reductase (NADH): metF (KFB96_12350).
  Glycine + Lipoylprotein <=> [Protein]-S8-aminomethyldihydrolipoyllysine + CO2 (R03425, EC 1.4.4.2). Catalysed by glycine cleavage system P protein (glycine dehydrogenase) subunit 1: gcvPA.
  Dihydrolipoylprotein => Lipoylprotein. Dihydrolipoylprotein + NAD+ <=> Lipoylprotein + NADH + H+ (R03815, EC 1.8.1.4). Catalysed by dihydrolipoyl dehydrogenase: lpdA.
  L-Serine => O-Acetyl-L-serine. L-Serine + Acetyl-CoA <=> O-Acetyl-L-serine + CoA (R00586, EC 2.3.1.30). Catalysed by serine O-acetyltransferase: cysE (KFB96_20870).
  D-Ribose 5-phosphate <=> 5-Phospho-alpha-D-ribose 1-diphosphate. ATP + D-Ribose 5-phosphate <=> AMP + 5-Phospho-alpha-D-ribose 1-diphosphate (R01049, EC 2.7.6.1). Catalysed by ribose-phosphate pyrophosphokinase: KFB96_09920.
  2-Oxoglutarate => Succinyl-CoA. 2-Oxoglutarate + CoA + NAD+ <=> Succinyl-CoA + CO2 + NADH + H+ (R08549, EC 1.2.1.105). Catalysed by 2-oxoglutarate dehydrogenase E1 component: KFB96_23780; dihydrolipoyl dehydrogenase: lpdA; 2-oxoglutarate dehydrogenase E2 component (dihydrolipoamide succinyltransferase): odhB.
  alpha-D-Glucose 6-phosphate <=> beta-D-Fructose 6-phosphate (R02740, EC 5.3.1.9). Catalysed by glucose-6-phosphate isomerase: pgi.
  L-Serine => Ammonia + Pyruvate. L-Serine <=> Pyruvate + Ammonia (R00220, EC 4.3.1.19). Catalysed by threonine dehydratase: ilvA (KFB96_15615).

Name of this pathway: Carbon metabolism - Thiocapsa sp. M50B4
KEGG pathway thim01200
Class: Pathway map

Modules complete in this genome:
  Serine biosynthesis, glycerate-3P => serine (M00020)
  Citrate cycle, second carbon oxidation, 2-oxoglutarate => oxaloacetate (M00011)
  Glycolysis, core module involving three-carbon compounds (M00002)
  Pentose phosphate pathway (Pentose phosphate cycle) (M00004)
  PRPP biosynthesis, ribose-5P => PRPP (M00005)
  Pentose phosphate pathway, oxidative phase, glucose-6P => ribulose-5P (M00006)
  Glycolysis (Embden-Meyerhof pathway), glucose => pyruvate (M00001)
  Pentose phosphate pathway, non-oxidative phase, fructose-6P => ribose-5P (M00007)
  Phosphate acetyltransferase-acetate kinase pathway, acetyl-CoA => acetate (M00579)
  CAM (Crassulacean acid metabolism), dark (M00168)
  Pyruvate oxidation, pyruvate => acetyl-CoA (M00307)
  Reductive pentose phosphate cycle (Calvin cycle) (M00165)
  CAM (Crassulacean acid metabolism), light (M00169)
